Pathway: Benzoate degradation - Rhizobium sp. Y9
KEGG pathway rhiy00362
Organism: Rhizobium sp. Y9 (Prokaryotes > Bacteria > Alphaproteobacteria > Rhizobium)
The steps and any description are KEGG's general ones. This genome's genes are matched to them by orthology.
Only part of this genome's gene assignments is listed here.
Class: Metabolism > Xenobiotics biodegradation and metabolism

Reactions:
* 2-Oxo-2,3-dihydrofuran-5-acetate => 3-Oxoadipate. 2-Oxo-2,3-dihydrofuran-5-acetate + H2O <=> 3-Oxoadipate (R02991, EC 3.1.1.24). Catalysed by 3-oxoadipate enol-lactonase: BLX90_14305.
* Cyclohexane-1-carboxylate => trans-4-Hydroxycyclohexanecarboxylate. Cyclohexane-1-carboxylate + 2 Reduced ferredoxin + Oxygen + 2 H+ <=> trans-4-Hydroxycyclohexanecarboxylate + 2 Oxidized ferredoxin + H2O (R13327, EC 1.14.15.40). Catalysed by 3-phenylpropionate/trans-cinnamate dioxygenase ferredoxin reductase component: BLX90_03350.
* Catechol => 2-Hydroxymuconate semialdehyde. Catechol + Oxygen <=> 2-Hydroxymuconate semialdehyde (R00816, EC 1.13.11.2). Catalysed by catechol 2,3-dioxygenase: BLX90_02295, BLX90_02800.
* 2-Hydroxymuconate <=> gamma-Oxalocrotonate (R03966, EC 5.3.2.6). Catalysed by 4-oxalocrotonate tautomerase: BLX90_18735.
* 3-Oxoadipate => 3-Oxoadipyl-CoA. Succinyl-CoA + 3-Oxoadipate <=> Succinate + 3-Oxoadipyl-CoA (R02990, EC 2.8.3.6). Catalysed by 3-oxoadipate CoA-transferase, alpha subunit: BLX90_14280; 3-oxoadipate CoA-transferase, beta subunit: BLX90_14275.
* 3-Oxoadipyl-CoA => Succinyl-CoA + Acetyl-CoA. Succinyl-CoA + Acetyl-CoA <=> CoA + 3-Oxoadipyl-CoA (R00829, EC 2.3.1.174). Catalysed by 3-oxoadipyl-CoA thiolase: BLX90_14270.
* 3,4-Dihydroxybenzoate => 3-Carboxy-cis,cis-muconate. 3,4-Dihydroxybenzoate + Oxygen <=> 3-Carboxy-cis,cis-muconate (R01631, EC 1.13.11.3). Catalysed by protocatechuate 3,4-dioxygenase, alpha subunit: BLX90_14320; protocatechuate 3,4-dioxygenase, beta subunit: BLX90_14315.
* 3-Carboxy-cis,cis-muconate => 2-Carboxy-2,5-dihydro-5-oxofuran-2-acetate. 2-Carboxy-2,5-dihydro-5-oxofuran-2-acetate <=> 3-Carboxy-cis,cis-muconate (R03307, EC 5.5.1.2). Catalysed by 3-carboxy-cis,cis-muconate cycloisomerase: BLX90_14325.
* 2-Carboxy-2,5-dihydro-5-oxofuran-2-acetate <=> 2-Oxo-2,3-dihydrofuran-5-acetate. 2-Carboxy-2,5-dihydro-5-oxofuran-2-acetate <=> 2-Oxo-2,3-dihydrofuran-5-acetate + CO2 (R03470, EC 4.1.1.44). Catalysed by 4-carboxymuconolactone decarboxylase: BLX90_02580, BLX90_14310.
* Parapyruvate => Pyruvate. Parapyruvate <=> 2 Pyruvate (R00008, EC 4.1.3.17). Catalysed by 4-hydroxy-4-methyl-2-oxoglutarate aldolase: BLX90_15290, BLX90_19665.
* 4-Hydroxybenzoate <=> 3,4-Dihydroxybenzoate. 4-Hydroxybenzoate + Oxygen + NADPH + H+ <=> 3,4-Dihydroxybenzoate + NADP+ + H2O (R01298, EC 1.14.13.2). Catalysed by p-hydroxybenzoate 3-monooxygenase: BLX90_14295.
* 3-Hydroxypimeloyl-CoA => 3-Oxopimeloyl-CoA. 3-Hydroxypimeloyl-CoA + NAD+ <=> 3-Oxopimeloyl-CoA + NADH + H+ (R05305, EC 1.1.1.35). Catalysed by 3-hydroxyacyl-CoA dehydrogenase / enoyl-CoA hydratase / 3-hydroxybutyryl-CoA epimerase: BLX90_00760.
* Glutaryl-CoA => Crotonoyl-CoA. Glutaryl-CoA + Electron-transferring flavoprotein <=> Crotonoyl-CoA + Reduced electron-transferring flavoprotein + CO2 (R02488, EC 1.3.8.6). Catalysed by glutaryl-CoA dehydrogenase: BLX90_14900.
* Crotonoyl-CoA => (S)-3-Hydroxybutanoyl-CoA. (S)-3-Hydroxybutanoyl-CoA <=> Crotonoyl-CoA + H2O (R03026, EC 4.2.1.17). Catalysed by enoyl-CoA hydratase: BLX90_13150; 3-hydroxyacyl-CoA dehydrogenase / enoyl-CoA hydratase / 3-hydroxybutyryl-CoA epimerase: BLX90_00760.
* (S)-3-Hydroxybutanoyl-CoA => Acetoacetyl-CoA. (S)-3-Hydroxybutanoyl-CoA + NADP+ <=> Acetoacetyl-CoA + NADPH + H+ (R01976, EC 1.1.1.157). Catalysed by 3-hydroxybutyryl-CoA dehydrogenase: BLX90_16185.
* Acetoacetyl-CoA => Acetyl-CoA. 2 Acetyl-CoA <=> CoA + Acetoacetyl-CoA (R00238, EC 2.3.1.9). Catalysed by acetyl-CoA C-acetyltransferase: BLX90_00755, BLX90_10145, BLX90_11305.
* 4-Carboxy-4-hydroxy-2-oxoadipate <=> Oxaloacetate + Pyruvate (R00350, EC 4.1.3.17). Catalysed by 4-hydroxy-4-methyl-2-oxoglutarate aldolase: BLX90_15290, BLX90_19665.
* 3-Sulfocatechol => 2-Hydroxymuconate. 3-Sulfocatechol + Oxygen + H2O <=> 2-Hydroxymuconate + Sulfite (R07795, EC 1.13.11.2). Catalysed by catechol 2,3-dioxygenase: BLX90_02295, BLX90_02800.
